Pathway: Pentose and glucuronate interconversions - Asticcacaulis sp. MM231
KEGG pathway astm00040
Organism: Asticcacaulis sp. MM231 (Prokaryotes > Bacteria > Alphaproteobacteria > Asticcacaulis)
Derived from the reference map by orthology, which does not show that the pathway is active here.
Only part of this genome's gene assignments is listed here.
Class: Metabolism > Carbohydrate metabolism

[Reactions]
  UDP-glucose <=> UDP-glucuronate. UDP-glucose + H2O + 2 NAD+ <=> UDP-glucuronate + 2 NADH + 2 H+ (R00286, EC 1.1.1.22). Catalysed by UDPglucose 6-dehydrogenase: rkpK (MMA231_03496), ugd (MMA231_04189).
  beta-D-Glucuronoside => D-Glucuronate. H2O + beta-D-Glucuronoside <=> D-Glucuronate + Alcohol (R01478, EC 3.2.1.31). Catalysed by beta-glucuronidase: lacZ_1 (MMA231_00602).
  D-Glucose 1-phosphate => UDP-glucose. UTP + D-Glucose 1-phosphate <=> Diphosphate + UDP-glucose (R00289, EC 2.7.7.9). Catalysed by UTP--glucose-1-phosphate uridylyltransferase: gtaB_1 (MMA231_01554), gtaB_2 (MMA231_04178).
  D-Glucuronate <=> D-Fructuronate (R01482, EC 5.3.1.12). Catalysed by glucuronate isomerase: uxaC (MMA231_03303).
  D-Fructuronate <=> D-Mannonate. D-Mannonate + NAD+ <=> D-Fructuronate + NADH + H+ (R02454, EC 1.1.1.57). Catalysed by fructuronate reductase: por (MMA231_03301).
  D-Galacturonate <=> D-Tagaturonate (R01983, EC 5.3.1.12). Catalysed by glucuronate isomerase: uxaC.
  D-Altronate => 2-Dehydro-3-deoxy-D-gluconate. D-Altronate <=> 2-Dehydro-3-deoxy-D-gluconate + H2O (R01540, EC 4.2.1.7). Catalysed by altronate dehydratase large subunit: suyB (MMA231_00831).
  D-Xylose => D-Xylonolactone. D-Xylose + NAD+ <=> D-Xylonolactone + NADH + H+ (R01429, EC 1.1.1.175). Catalysed by D-xylose 1-dehydrogenase: xylB (MMA231_00824).
  D-Xylonate <=> 2-Dehydro-3-deoxy-D-xylonate. D-Xylonate <=> 2-Dehydro-3-deoxy-D-xylonate + H2O (R02429, EC 4.2.1.82). Catalysed by xylonate dehydratase: araC_1 (MMA231_00826), araC_2 (MMA231_02995).
  2,5-Dioxopentanoate => 2-Oxoglutarate. 2,5-Dioxopentanoate + NAD+ + H2O <=> 2-Oxoglutarate + NADH + H+ (R11768, EC 1.2.1.-). Catalysed by alpha-ketoglutaric semialdehyde dehydrogenase: gucD (MMA231_03344).
  2-Dehydro-3-deoxy-D-gluconate <=> (4S)-4,6-Dihydroxy-2,5-dioxohexanoate. 2-Dehydro-3-deoxy-D-gluconate + NAD+ <=> (4S)-4,6-Dihydroxy-2,5-dioxohexanoate + NADH + H+ (R01542, EC 1.1.1.127). Catalysed by 2-dehydro-3-deoxy-D-gluconate 5-dehydrogenase: kduD (MMA231_03785).
  D-Ribulose 5-phosphate <=> D-Xylulose 5-phosphate (R01529, EC 5.1.3.1). Catalysed by ribulose-phosphate 3-epimerase: rpe (MMA231_00242).
